Alanine, aspartate and glutamate metabolism - Campylobacter jejuni subsp. jejuni R14
KEGG pathway cjer00250
Organism: Campylobacter jejuni subsp. jejuni R14 (Prokaryotes > Bacteria > Campylobacterota > Campylobacter)
The steps and any description are KEGG's general ones. This genome's genes are matched to them by orthology.
Class: Metabolism > Amino acid metabolism

Reactions
  L-Glutamate <=> Ammonia + 2-Oxoglutarate. L-Glutamate + NADP+ + H2O <=> 2-Oxoglutarate + Ammonia + NADPH + H+ (R00248, EC 1.4.1.13). Catalysed by glutamate synthase (NADPH) large chain: H730_00035; glutamate synthase (NADPH) small chain: gltD (H730_00040).
  L-Glutamine + 2-Oxoglutarate => L-Glutamate. 2 L-Glutamate + NADP+ <=> L-Glutamine + 2-Oxoglutarate + NADPH + H+ (R00114, EC 1.4.1.13). Catalysed by glutamate synthase (NADPH) large chain: H730_00035; glutamate synthase (NADPH) small chain: gltD.
  L-Glutamate => L-Glutamine. ATP + L-Glutamate + Ammonia <=> ADP + Orthophosphate + L-Glutamine (R00253, EC 6.3.1.2). Catalysed by glutamine synthetase: H730_04405.
  L-Glutamine => Ammonia + L-Glutamate. L-Glutamine + H2O <=> L-Glutamate + Ammonia (R00256, EC 3.5.1.2, 6.3.5.5). Catalysed by carbamoyl-phosphate synthase large subunit: carB (H730_01685); carbamoyl-phosphate synthase small subunit: H730_08765; phosphoribosylformylglycinamidine synthase subunit PurQ / glutaminase: H730_03460.
  L-Glutamine => Carbamoyl phosphate. 2 ATP + L-Glutamine + HCO3- + H2O <=> 2 ADP + Orthophosphate + L-Glutamate + Carbamoyl phosphate (R00575, EC 6.3.5.5). Catalysed by carbamoyl-phosphate synthase large subunit: carB; carbamoyl-phosphate synthase small subunit: H730_08765.
  L-Glutamine => D-Glucosamine 6-phosphate. L-Glutamine + D-Fructose 6-phosphate <=> L-Glutamate + D-Glucosamine 6-phosphate (R00768, EC 2.6.1.16). Catalysed by glutamine---fructose-6-phosphate transaminase (isomerizing): H730_07795.
  L-Glutamine => 5-Phosphoribosylamine. 5-Phosphoribosylamine + Diphosphate + L-Glutamate <=> L-Glutamine + 5-Phospho-alpha-D-ribose 1-diphosphate + H2O (R01072, EC 2.4.2.14). Catalysed by amidophosphoribosyltransferase: H730_01295.
  (S)-1-Pyrroline-5-carboxylate <=> L-Glutamate. (S)-1-Pyrroline-5-carboxylate + NAD+ + 2 H2O <=> L-Glutamate + NADH + H+ (R00707, EC 1.2.1.88). Catalysed by RHH-type transcriptional regulator, proline utilization regulon repressor / proline dehydrogenase / delta 1-pyrroline-5-carboxylate dehydrogenase: H730_08805.
  (S)-1-Pyrroline-5-carboxylate <=> L-Glutamate. (S)-1-Pyrroline-5-carboxylate + NADP+ + 2 H2O <=> L-Glutamate + NADPH + H+ (R00708, EC 1.2.1.88). Catalysed by RHH-type transcriptional regulator, proline utilization regulon repressor / proline dehydrogenase / delta 1-pyrroline-5-carboxylate dehydrogenase: H730_08805.
  L-Aspartate <=> Oxaloacetate. L-Aspartate + 2-Oxoglutarate <=> Oxaloacetate + L-Glutamate (R00355, EC 2.6.1.1). Catalysed by aspartate aminotransferase: H730_04675.
  L-Asparagine => L-Aspartate. L-Asparagine + H2O <=> L-Aspartate + Ammonia (R00485, EC 3.5.1.1). Catalysed by L-asparaginase: H730_00150.
  L-Aspartate => Fumarate. L-Aspartate <=> Fumarate + Ammonia (R00490, EC 4.3.1.1). Catalysed by aspartate ammonia-lyase: aspA (H730_00460).
  L-Aspartate => N6-(1,2-Dicarboxyethyl)-AMP. GTP + IMP + L-Aspartate <=> GDP + Orthophosphate + N6-(1,2-Dicarboxyethyl)-AMP (R01135, EC 6.3.4.4). Catalysed by adenylosuccinate synthase: H730_08785.
  L-Aspartate => N-Carbamoyl-L-aspartate. Carbamoyl phosphate + L-Aspartate <=> Orthophosphate + N-Carbamoyl-L-aspartate (R01397, EC 2.1.3.2). Catalysed by aspartate carbamoyltransferase catalytic subunit: pyrB (H730_06465).
  L-Aspartate => N-(L-Arginino)succinate. ATP + L-Citrulline + L-Aspartate <=> AMP + Diphosphate + N-(L-Arginino)succinate (R01954, EC 6.3.4.5). Catalysed by argininosuccinate synthase: H730_04205.
  N-(L-Arginino)succinate => Fumarate. N-(L-Arginino)succinate <=> Fumarate + L-Arginine (R01086, EC 4.3.2.1). Catalysed by argininosuccinate lyase: H730_05530.
